One subsystem of AGORA2 Streptococcus pneumoniae GA58981, a genome-scale metabolic model of Streptococcus pneumoniae GA58981, version 2.01: 5 reactions and 5 genes.

1. Hydroxymethylglutaryl CoA synthase, EC 2.3.3.10
   CoA + H+ + Hydroxymethylglutaryl-CoA <=> Acetoacetyl-CoA + Acetyl-CoA + H2O  (cytosol)
   Genes: CN47_RS12285

2. Mevalonate Kinase (ATP) Cytosol
   ATP + (R)-mevalonate => (R)-5-phosphonatomevalonate(3-) + ADP + H+  (cytosol)
   Genes: CN47_RS05750

3. Phosphomevalonate Kinase, Cytosol
   (R)-5-phosphonatomevalonate(3-) + ATP => (R)-5-Diphosphomevalonate + ADP  (cytosol)
   Genes: CN47_RS05760

4. Diphosphomevalonate Decarboxylase, Cytosol
   (R)-5-Diphosphomevalonate + ATP => ADP + CO2 + Isopentenyl diphosphate + phosphate  (cytosol)
   Genes: CN47_RS05755

5. Isopentenyl-Diphosphate D-Isomerase, EC 5.3.3.2
   Isopentenyl diphosphate <=> Dimethylallyl diphosphate  (cytosol)
   Genes: CN47_RS05765

Genes: CN47_RS05755, CN47_RS12285, CN47_RS05765, CN47_RS05750, CN47_RS05760

Subsystem: Squalene and cholesterol synthesis